Path2Models BMID000000141860: Glycerophospholipid metabolism
Organism: Acidovorax avenae (strain ATCC 19860 / DSM 7227 / JCM 20985 / NCPPB 1011)
27 reactions and 22 genes.
The model assigns no subsystems; reactions are grouped by the KEGG pathway of their KEGG reaction, so a group may be only a fragment of its pathway. Arrows are two-way because the pipeline did not curate directions.

- H(+) + CMP + 3-sn-phosphatidyl-L-serine ⇌ a CDP-diacylglycerol + L-serine in the intracellular. CDP-diacylglycerol:L-serine 3-phosphatidyltransferase (EC 2.7.8.8), encoded by pssA [Acav_0156] or pssA [Acav_2174]. KEGG R01800.
- H(+) + diphosphate(3-) + a CDP-diacylglycerol ⇌ H(+) + a 1,2-diacylglycerol-3-phosphate + CTP(3-) in the intracellular. CTP:phosphatidate cytidyltransferase (EC 2.7.7.41), encoded by ACAV_RS03725 [Acav_0765] or ACAV_RS08725 [Acav_1765]. KEGG R01799.
- a 1,2-diacylglycerol-3-phosphate + CoA ⇌ 1-acyl-sn-glycerol 3-phosphate + acyl-CoA in the intracellular. acyl-CoA:1-acyl-sn-glycerol-3-phosphate 2-O-acyltransferase (EC 2.3.1.51), encoded by ACAV_RS04195 [Acav_0861] or ACAV_RS20060 [Acav_4044]. KEGG R02241.
- CoA + 1-acyl-sn-glycerol 3-phosphate ⇌ acyl-CoA + sn-glycerol 3-phosphate(2-) in the intracellular. acyl-CoA:sn-glycerol-3-phosphate 1-O-acyltransferase (EC 2.3.1.15), encoded by plsX [Acav_1196] or plsY [Acav_1790]. KEGG R00851.
- H2O + sn-glycerol 3-phosphate(2-) ⇌ H(+) + 1,2-diacyl-sn-glycerol + sn-glycerol 3-phosphate(2-) in the intracellular. Phosphatidylglycerol cholinephosphohydrolase (EC 3.1.4.3), encoded by ACAV_RS01330 [Acav_0273]. KEGG R02027.
- H(+) + a 1,2-diacylglycerol-3-phosphate + ADP ⇌ ATP + 1,2-diacyl-sn-glycerol in the intracellular. ATP:1,2-diacylglycerol 3-phosphotransferase (EC 2.7.1.107), encoded by ACAV_RS10695 [Acav_2165]. KEGG R02240.
- H(+) + choline phosphate + 1,2-diacyl-sn-glycerol ⇌ a 1,2-diacyl-sn-glycero-3-phosphocholine + H2O in the intracellular. Phosphatidylcholine cholinephosphohydrolase (EC 3.1.4.3), encoded by ACAV_RS01330 [Acav_0273]. KEGG R01312.
- H(+) + 2-acylglycerophosphocholine + fatty acid anion ⇌ H(+) + a 1,2-diacyl-sn-glycero-3-phosphocholine + H2O in the intracellular. Phosphatidylcholine 1-acylhydrolase (EC 3.1.1.32), encoded by ACAV_RS21690 [Acav_4372]. KEGG R01314, R01316.
- H(+) + fatty acid anion + 1-acylglycerophosphocholine ⇌ H(+) + a 1,2-diacyl-sn-glycero-3-phosphocholine + H2O in the intracellular. Phosphatidylcholine 2-acylhydrolase (EC 3.1.1.4), encoded by ACAV_RS21690 [Acav_4372]. KEGG R01313, R01315.
- H2O + sn-glycero-3-phosphoethanolamine zwitterion ⇌ phosphoethanolamine + 1,2-diacyl-sn-glycerol in the intracellular. Phosphatidylethanolamine ethanolaminephosphohydrolase (EC 3.1.4.3), encoded by ACAV_RS01330 [Acav_0273]. KEGG R02052.
- 1,2-diacyl-sn-glycerol + phosphate ⇌ a 1,2-diacylglycerol-3-phosphate + H2O in the intracellular. 1,2-diacyl-sn-glycerol 3-phosphate phosphohydrolase (EC 3.1.3.4, 3.1.3.81), encoded by ACAV_RS10695 [Acav_2165]. KEGG R02239.
- H(+) + a 1,2-diacylglycerol-3-phosphate + CDP ⇌ 1,2-diacyl-sn-glycerol + CTP(3-) in the intracellular. CTP:1,2-diacyl-sn-glycerol 3-phosphotransferase (EC 2.7.1.174), encoded by ACAV_RS10695 [Acav_2165]. KEGG R09944.
- H2O + sn-glycero-3-phosphoethanolamine zwitterion ⇌ H(+) + ethanolamine + sn-glycerol 3-phosphate(2-) in the intracellular. sn-Glycero-3-phosphoethanolamine glycerophosphohydrolase (EC 3.1.4.2, 3.1.4.46), encoded by ACAV_RS06450 [Acav_1317] or ugpQ [Acav_3574]. KEGG R01470.
- NH4(+) + acetaldehyde ⇌ ethanolamine in the intracellular. ethanolamine ammonia-lyase (acetaldehyde-forming) (EC 4.3.1.7), encoded by ACAV_RS23645 [Acav_4766] or eutC [Acav_4767]. KEGG R00749.
- ethanolamine + 3-sn-phosphatidyl-L-serine ⇌ sn-glycero-3-phosphoethanolamine zwitterion + L-serine in the intracellular. L-1-phosphatidylethanolamine:L-serine phosphatidyltransferase (EC 2.7.8.29), encoded by asd [Acav_2341]. KEGG R07376.
- H2O + sn-glycero-3-phosphoethanolamine zwitterion ⇌ H(+) + fatty acid anion + 1-acyl-sn-glycero-3-phosphoethanolamine in the intracellular. Phosphatidylethanolamine 2-acylhydrolase (EC 3.1.1.4), encoded by ACAV_RS21690 [Acav_4372]. KEGG R02053.
- H2O + 3-sn-phosphatidyl-L-serine ⇌ 2-acyl-sn-glycero-3-phosphoserine + fatty acid anion in the intracellular. Phosphatidylserine 1-acylhydrolase (EC 3.1.1.32), encoded by ACAV_RS21690 [Acav_4372]. KEGG R04034.
- H2O + sn-glycero-3-phosphoethanolamine zwitterion ⇌ H(+) + fatty acid anion + 2-acyl-sn-glycero-3-phosphoethanolamine in the intracellular. Phosphatidylethanolamine 1-acylhydrolase (EC 3.1.1.32), encoded by ACAV_RS21690 [Acav_4372]. KEGG R02054.
- H(+) + 3-sn-phosphatidyl-L-serine ⇌ CO(2) + sn-glycero-3-phosphoethanolamine zwitterion in the intracellular. Phsophatidyl-L-serine carboxy-lyase (EC 4.1.1.65), encoded by asd [Acav_2341]. KEGG R02055.
- H(+) + NADH(2-) + glycerone phosphate ⇌ sn-glycerol 3-phosphate(2-) + NAD(+) in the intracellular. sn-Glycerol-3-phosphate:NAD+ 2-oxidoreductase (EC 1.1.1.261, 1.1.1.8, 1.1.1.94), encoded by ACAV_RS18640 [Acav_3762]. KEGG R00842.
- H(+) + NADPH + glycerone phosphate ⇌ NADP(+) + sn-glycerol 3-phosphate(2-) in the intracellular. sn-Glycerol-3-phosphate:NADP+ 2-oxidoreductase (EC 1.1.1.261, 1.1.1.94), encoded by ACAV_RS18640 [Acav_3762]. KEGG R00844.
- H(+) + sn-glycerol 3-phosphate(2-) + FAD ⇌ H(+) + FADH2 + glycerone phosphate in the intracellular. sn-Glycerol-3-phosphate:(acceptor) 2-oxidoreductase (EC 1.1.5.3, 1.1.99.5), encoded by ACAV_RS02825 [Acav_0581]. KEGG R00848.
- H2O + 3-(3-sn-phosphatidyl)-sn-glycerol 1-phosphate ⇌ sn-glycerol 3-phosphate(2-) + phosphate in the intracellular. Phosphatidylglycerophosphate phosphohydrolase (EC 3.1.3.27), encoded by ACAV_RS02390 [Acav_0492]. KEGG R02029.
- H2O + L-alpha-glycerophosphocholine ⇌ H(+) + sn-glycerol 3-phosphate(2-) + choline in the intracellular. sn-Glycero-3-phosphocholine glycerophosphohydrolase (EC 3.1.4.2, 3.1.4.46), encoded by ACAV_RS06450 [Acav_1317] or ugpQ [Acav_3574]. KEGG R01030.
- H(+) + CMP + 3-(3-sn-phosphatidyl)-sn-glycerol 1-phosphate ⇌ a CDP-diacylglycerol + sn-glycerol 3-phosphate(2-) in the intracellular. CDP-diacylglycerol:sn-glycerol-3-phosphate 3-phosphatidyltransferase (EC 2.7.8.5), encoded by pgsA [Acav_1695]. KEGG R01801.
- H(+) + CMP + a cardiolipin ⇌ a CDP-diacylglycerol + sn-glycerol 3-phosphate(2-) in the intracellular. CDP-diacylglycerol:phosphatidylglycerol 3-phosphatidyltransferase (EC 2.7.8.-, 2.7.8.5), encoded by ACAV_RS14140 [Acav_2853] or clsB [Acav_3549] or ACAV_RS19145 [Acav_3862] or clsB [Acav_4200]. KEGG R02030.
- alditol + a cardiolipin ⇌ 2 sn-glycerol 3-phosphate(2-) in the intracellular. R07390 (EC 2.7.8.-), encoded by ACAV_RS14140 [Acav_2853] or clsB [Acav_3549] or ACAV_RS19145 [Acav_3862] or clsB [Acav_4200]. KEGG R07390.